One subsystem of Lactobacillus sp. HMSC24D01 (Tjmoutinho/Lactobacillus), a genome-scale metabolic model of Lactobacillus sp. HMSC24D01: 4 reactions and 7 genes.
The model file names no subsystems; reactions are grouped by the subsystem or pathway that their identifiers have in BiGG, VMH, KEGG or MetaCyc, so a group may be only a fragment of its pathway.

reaction | equation | compartment | EC | gene rule | PMID
Palmitoyl-CoA:retinol O-acyltransferase | Palmitoyl-CoA + Retinol ⇌ CoA + Retinol palmitate | cytosol | 2.3.1.76 | 1581062_._3_._peg_._201 | -
Acyl-CoA:retinol O-acyltransferase | Retinol + Acyl-CoA ⇌ CoA + H+ + Retinyl ester | cytosol | 2.3.1.76 | 1581062_._3_._peg_._201 | -
Retinol:NAD+ oxidoreductase | NAD + Retinol ⇌ NADH + H+ + Retinal | cytosol | 1.1.1.1, 1.1.1.105 | 1581062_._3_._peg_._1039 or 1581062_._3_._peg_._1481 or 1581062_._3_._peg_._1669 or 1581062_._3_._peg_._323 or 1581062_._3_._peg_._469 or 1581062_._3_._peg_._525 | -
Palmitoyl-CoA:retinol O-acyltransferase | Palmitoyl-CoA + 11-cis-Retinol ⇌ CoA + 11-cis-Retinyl palmitate | cytosol | 2.3.1.76 | 1581062_._3_._peg_._201 | -

Subsystem: Retinol metabolism